C5-Branched dibasic acid metabolism - Yersinia pestis Harbin 35 (biovar Medievalis)
KEGG pathway yph00660
Organism: Yersinia pestis Harbin 35 (biovar Medievalis) (Prokaryotes > Bacteria > Enterobacteria > Yersinia)
Genes are placed on KEGG's reference pathway by orthology. The organism may not use every step.
Class: Metabolism > Carbohydrate metabolism

Isoleucine biosynthesis, pyruvate => 2-oxobutanoate (module M00535, partly present):
1. Pyruvate => (R)-2-Methylmalate. Reaction R07399. No gene is listed for this step.
2. (R)-2-Methylmalate <=> 2-Methylmaleate. (R)-2-Methylmalate <=> 2-Methylmaleate + H2O (R03896, EC 4.2.1.35). Catalysed by 3-isopropylmalate/(R)-2-methylmalate dehydratase large subunit: leuC (YPC_4043); 3-isopropylmalate/(R)-2-methylmalate dehydratase small subunit: leuD (YPC_4042).
3. 2-Methylmaleate <=> D-erythro-3-Methylmalate. 2-Methylmaleate + H2O <=> D-erythro-3-Methylmalate (R03898, EC 4.2.1.35). Catalysed by 3-isopropylmalate/(R)-2-methylmalate dehydratase large subunit: leuC; 3-isopropylmalate/(R)-2-methylmalate dehydratase small subunit: leuD.
4. D-erythro-3-Methylmalate <=> 2-Oxobutanoate. 2-Oxobutanoate + CO2 + NADH + H+ <=> D-erythro-3-Methylmalate + NAD+ (R00994, EC 1.1.1.85). Catalysed by 3-isopropylmalate dehydrogenase: leuB (YPC_4044).

Further reactions:
- Pyruvate => Parapyruvate. Parapyruvate <=> 2 Pyruvate (R00008, EC 4.1.3.17). Catalysed by 4-hydroxy-4-methyl-2-oxoglutarate aldolase: YPC_0244.
- Pyruvate => (S)-2-Acetolactate. (S)-2-Acetolactate + CO2 <=> 2 Pyruvate (R00226, EC 2.2.1.6). Catalysed by acetolactate synthase I/II/III large subunit: ilvG (YPC_0322), ilvI (YPC_4051); acetolactate synthase I/III small subunit: ilvH (YPC_4052), ilvN (YPC_1919); acetolactate synthase II small subunit: ilvM (YPC_0323).
- Itaconate <=> Itaconyl-CoA. ATP + Itaconate + CoA <=> ADP + Orthophosphate + Itaconyl-CoA (R02404, EC 6.2.1.5). Catalysed by succinyl-CoA synthetase alpha subunit: sucD (YPC_1169); succinyl-CoA synthetase beta subunit: sucC (YPC_1168).
